A KEGG organism pathway
Organism: Shewanella sp. MR-4 (Prokaryotes > Bacteria > other Gammaproteobacteria > Shewanella)
Derived from the reference map by orthology, which does not show that the pathway is active here.

[Reaction sequence 1]
Step 1: L-Glutamate => gamma-L-Glutamyl-L-cysteine. ATP + L-Glutamate + L-Cysteine <=> ADP + Orthophosphate + gamma-L-Glutamyl-L-cysteine (R00894, EC 6.3.2.2). Catalysed by glutamate---cysteine ligase: Shewmr4_2980.
Step 2: gamma-L-Glutamyl-L-cysteine => Glutathione. ATP + gamma-L-Glutamyl-L-cysteine + Glycine <=> ADP + Orthophosphate + Glutathione (R00497, EC 6.3.2.3). Catalysed by glutathione synthase: Shewmr4_0689.

[Further reactions]
NADPH + Glutathione disulfide => NADP+ + Glutathione. 2 Glutathione + NADP+ <=> Glutathione disulfide + NADPH + H+ (R00115, EC 1.8.1.7). Catalysed by glutathione reductase (NADPH): Shewmr4_3845.
Glutathione => Glutathione disulfide. Hydrogen peroxide + 2 Glutathione <=> Glutathione disulfide + 2 H2O (R00274, EC 1.11.1.9). Catalysed by glutathione peroxidase: Shewmr4_1196, Shewmr4_2705.
Glutathione => Cys-Gly + L-Glutamate. Glutathione + H2O <=> Cys-Gly + L-Glutamate (R00494, EC 3.4.19.13). Catalysed by gamma-glutamyltranspeptidase / glutathione hydrolase: Shewmr4_2297, Shewmr4_3344.
Cys-Gly => Glycine + L-Cysteine. Cys-Gly + H2O <=> L-Cysteine + Glycine (R00899, EC 3.4.11.1, 3.4.11.2, 3.4.11.23, 3.4.13.-). Catalysed by leucyl aminopeptidase: Shewmr4_0802, Shewmr4_0949, Shewmr4_2827; aminopeptidase N: Shewmr4_1674, Shewmr4_3040; dipeptidase D: Shewmr4_0948, Shewmr4_2301; PepB aminopeptidase: Shewmr4_0732.
Glutathione + L-Amino acid => (5-L-Glutamyl)-L-amino acid + Cys-Gly. Glutathione + L-Amino acid <=> Cys-Gly + (5-L-Glutamyl)-L-amino acid (R01262, EC 2.3.2.2). Catalysed by gamma-glutamyltranspeptidase / glutathione hydrolase: Shewmr4_2297, Shewmr4_3344.
RX + Glutathione => R-S-Glutathione. RX + Glutathione <=> Halide + R-S-Glutathione (R03522, EC 2.5.1.18). Catalysed by glutathione S-transferase: Shewmr4_3840, Shewmr4_3349, Shewmr4_3183, Shewmr4_0005, Shewmr4_1759.
R-S-Glutathione => R-S-Cysteinylglycine + L-Glutamate. R-S-Glutathione + H2O <=> R-S-Cysteinylglycine + L-Glutamate (R03916, EC 2.3.2.2). Catalysed by gamma-glutamyltranspeptidase / glutathione hydrolase: Shewmr4_2297, Shewmr4_3344.
R-S-Cysteinylglycine => S-Substituted L-cysteine + Glycine. R-S-Cysteinylglycine + H2O <=> S-Substituted L-cysteine + Glycine (R04951, EC 3.4.11.1, 3.4.11.2, 3.4.11.23, 3.4.13.-). Catalysed by leucyl aminopeptidase: Shewmr4_0802, Shewmr4_0949, Shewmr4_2827; aminopeptidase N: Shewmr4_1674, Shewmr4_3040; dipeptidase D: Shewmr4_0948, Shewmr4_2301; PepB aminopeptidase: Shewmr4_0732.
Glutathione => Glutathione disulfide. 2 Glutathione + ROOH <=> Glutathione disulfide + H2O + ROH (R12578, EC 1.11.1.27). Catalysed by glutaredoxin/glutathione-dependent peroxiredoxin: Shewmr4_3814.
NADP+ => NADPH. Isocitrate + NADP+ <=> 2-Oxoglutarate + CO2 + NADPH + H+ (R00267, EC 1.1.1.42). Catalysed by isocitrate dehydrogenase: Shewmr4_1606.
NADP+ => NADPH. 6-Phospho-D-gluconate + NADP+ <=> D-Ribulose 5-phosphate + CO2 + NADPH + H+ (R01528, EC 1.1.1.44). Catalysed by 6-phosphogluconate dehydrogenase: Shewmr4_1609.
NADP+ => NADPH. beta-D-Glucose 6-phosphate + NADP+ <=> D-Glucono-1,5-lactone 6-phosphate + NADPH + H+ (R02736, EC 1.1.1.363, 1.1.1.49). Catalysed by glucose-6-phosphate 1-dehydrogenase: Shewmr4_2046.
L-Ornithine => Putrescine. L-Ornithine <=> Putrescine + CO2 (R00670, EC 4.1.1.17). Catalysed by ornithine decarboxylase: Shewmr4_3507, Shewmr4_3667.
Putrescine => Spermidine. S-Adenosylmethioninamine + Putrescine <=> 5'-Methylthioadenosine + Spermidine (R01920, EC 2.5.1.16). Catalysed by spermidine synthase: Shewmr4_3112.
Cadaverine => Aminopropylcadaverine. S-Adenosylmethioninamine + Cadaverine <=> 5'-Methylthioadenosine + Aminopropylcadaverine (R08359, EC 2.5.1.16). Catalysed by spermidine synthase: Shewmr4_3112.

Name of this pathway: Glutathione metabolism - Shewanella sp. MR-4
KEGG pathway she00480
Class: Metabolism > Metabolism of other amino acids

[Modules complete in this genome]
Glutathione biosynthesis, glutamate => glutathione (M00118)
